A KEGG organism pathway
Organism: Streptomyces sp. Sge12 (Prokaryotes > Bacteria > Actinomycetota > Streptomyces)
Derived from the reference map by orthology, which does not show that the pathway is active here.
Only part of this genome's gene assignments is listed here.

Reactions:
  5-Amino-6-(1-D-ribitylamino)uracil => 5-Amino-5-(4-hydroxybenzyl)-6-(D-ribitylimino)-5,6-dihydrouracil. 5-Amino-6-(1-D-ribitylamino)uracil + L-Tyrosine + S-Adenosyl-L-methionine <=> 5-Amino-5-(4-hydroxybenzyl)-6-(D-ribitylimino)-5,6-dihydrouracil + Iminoglycine + L-Methionine + 5'-Deoxyadenosine (R12161, EC 2.5.1.147). Catalysed by FO synthase: fbiC (B6R96_20595).
  5-Amino-5-(4-hydroxybenzyl)-6-(D-ribitylimino)-5,6-dihydrouracil => 7,8-Didemethyl-8-hydroxy-5-deazariboflavin. 5-Amino-5-(4-hydroxybenzyl)-6-(D-ribitylimino)-5,6-dihydrouracil + S-Adenosyl-L-methionine <=> 7,8-Didemethyl-8-hydroxy-5-deazariboflavin + Ammonia + L-Methionine + 5'-Deoxyadenosine (R12162, EC 4.3.1.32). Catalysed by FO synthase: fbiC.
  Coenzyme F420-0 => Coenzyme F420-1. Coenzyme F420-0 + GTP + L-Glutamate <=> Coenzyme F420-1 + GDP + Orthophosphate (R09399, EC 6.3.2.31). Catalysed by dehydro coenzyme F420 reductase / coenzyme F420-0:L-glutamate ligase / coenzyme F420-1:gamma-L-glutamate ligase: B6R96_21695.
  Coenzyme F420-1 => Coenzyme F420. Coenzyme F420-1 + GTP + L-Glutamate <=> Coenzyme F420 + GDP + Orthophosphate (R09400, EC 6.3.2.34). Catalysed by dehydro coenzyme F420 reductase / coenzyme F420-0:L-glutamate ligase / coenzyme F420-1:gamma-L-glutamate ligase: B6R96_21695.
  D-Fructose 6-phosphate => D-Fructose 1,6-bisphosphate. ATP + D-Fructose 6-phosphate <=> ADP + D-Fructose 1,6-bisphosphate (R00756, EC 2.7.1.11). Catalysed by ATP-dependent phosphofructokinase / diphosphate-dependent phosphofructokinase: B6R96_11445.
  Dehydro coenzyme F420-0 => Coenzyme F420-0. Coenzyme F420-0 + FMN <=> Dehydro coenzyme F420-0 + Reduced FMN (R12720, EC 1.3.8.17). Catalysed by dehydro coenzyme F420 reductase / coenzyme F420-0:L-glutamate ligase / coenzyme F420-1:gamma-L-glutamate ligase: B6R96_21695.

This pathway is Methane metabolism - Streptomyces sp. Sge12.
KEGG pathway stsg00680
Class: Metabolism > Energy metabolism

Methane is metabolized principally by methanotrophs and methanogens in the global carbon cycle. Methanotrophs consume methane as the only source of carbon, while methanogens produce methane as a metabolic byproduct. Methylotrophs, which are microorganisms that can obtain energy for growth by oxidizing one-carbon compounds, such as methanol and methane, are situated between methanotrophs and methanogens. Methanogens can obtain energy for growth by converting a limited number of substrates to methane under anaerobic conditions. Three types of methanogenic pathways are known: CO2 to methane, methanol to methane, and acetate to methane. Methanogens use 2-mercaptoethanesulfonate (CoM; coenzyme M) as the terminal methyl carrier in methanogenesis and have four enzymes for CoM biosynthesis. Coenzyme B-Coenzyme M heterodisulfide reductase (Hdr), requiring for the final reaction steps of methanogenic pathway, is divided into two types: cytoplasmic HdrABC in most methanogens and membrane-bound HdrED in Methanosarcina species. In methanotrophs and methyltrophs methane is oxidized to form formaldehyde, which is at the diverging point for further oxidation to CO2 for energy source and assimilation for biosynthesis. There are three pathways that convert formaldehyde to C2 or C3 compounds: serine pathway, ribulose monophosphate pathway, and xylulose monophosphate pathway. The first two pathways are found in prokaryotes and the third is found in yeast. As a special case of methylotrophs, various amines can be used as carbon sources in trimethylamine metabolism.
